One subsystem of AGORA2 Streptococcus pneumoniae BS455, a genome-scale metabolic model of Streptococcus pneumoniae BS455, version 2.01: 9 reactions and 1 gene.

1. 1-deoxy-D-xylulose 5-phosphate synthase, EC 4.1.3.37
   Glyceraldehyde 3-phosphate + H+ + Pyruvate → CO2 + 1-deoxy-D-xylulose 5-phosphate  (cytosol)

2. 1-deoxy-D-xylulose reductoisomerase, EC 1.1.1.267
   1-deoxy-D-xylulose 5-phosphate + H+ + NADPH → 2-C-methyl-D-erythritol 4-phosphate + NADP+  (cytosol)

3. 2-C-methyl-D-erythritol 4-phosphate cytidylyltransferase, EC 2.7.7.60
   2-C-methyl-D-erythritol 4-phosphate + CTP + H+ → 4-(cytidine 5-diphospho)-2-C-methyl-D-erythritol + Diphosphate  (cytosol)
   Genes: CGSSPBS455_RS15520

4. 4-(cytidine 5-diphospho)-2-C-methyl-D-erythritol kinase, EC 2.7.1.148
   4-(cytidine 5-diphospho)-2-C-methyl-D-erythritol + ATP → 2-phospho-4-(cytidine 5-diphospho)-2-C-methyl-D-erythritol + ADP + H+  (cytosol)

5. 2-C-methyl-D-erythritol 2,4-cyclodiphosphate synthase, EC 4.6.1.12
   2-phospho-4-(cytidine 5-diphospho)-2-C-methyl-D-erythritol → 2-C-methyl-D-erythritol 2,4-cyclodiphosphate + CMP  (cytosol)

6. 2C-methyl-D-erythritol 2,4 cyclodiphosphate dehydratase, EC 1.17.7.1
   2-C-methyl-D-erythritol 2,4-cyclodiphosphate + NADH → 1-hydroxy-2-methyl-2-(E)-butenyl 4-diphosphate + H2O + NAD+  (cytosol)

7. 1-hydroxy-2-methyl-2-(E)-butenyl 4-diphosphate reductase (dmpp), EC 1.17.1.2
   1-hydroxy-2-methyl-2-(E)-butenyl 4-diphosphate + H+ + NADH → Dimethylallyl diphosphate + H2O + NAD+  (cytosol)

8. prenyl transferase, EC 2.5.1.30
   Farnesyl diphosphate + 4 Isopentenyl diphosphate → all-trans-Heptaprenyl diphosphate + 4 Diphosphate  (cytosol)

9. all-trans-Heptaprenyltransferase, EC 2.5.1.90
   all-trans-Heptaprenyl diphosphate + Isopentenyl diphosphate → all-trans-Octaprenyl diphosphate + Diphosphate  (cytosol)

Subsystem: Terpenoid backbone biosynthesis